Glycolysis / Gluconeogenesis in Homo sapiens
Subsystem of blankName (saracardoso/Metabolic_Models), a genome-scale metabolic model of Homo sapiens. It holds 40 reactions and 81 genes.

- ethanol + NAD+ → acetaldehyde + H+ + NADH in the cytosol. MAR03905 (EC 1.1.1.1, 1.1.1.71), encoded by ADHFE1 or ADH6 or PTGR3 or ADH1A or ADH7 or ADH1B or ADH5 or ADH4 or ADH1C. PMID 10868354, 12491384, 12818203, 14674758, 15289102, 15299346, 15327949, 15682493, 15713978. Rhea 25291, 25290; KEGG R00754; MetaNetX MNXR95725. Closed in the default model.
- acetaldehyde + H2O + NADP+ → acetate + 2 H+ + NADPH in the cytosol. MAR04283 (EC 1.2.1.5), encoded by ALDH3B1 or ALDH3A1 or ALDH3B2 or ALDH1A3. PMID 16411662, 2060039, 7779080, 8155713, 8605195, 9228057. Rhea 25299, 25298; KEGG R00711; MetaNetX MNXR95750. Closed in the default model.
- acetate + ATP + CoA → acetyl-CoA + AMP + PPi in the cytosol. MAR04097 (EC 6.2.1.1), encoded by ACSS2. PMID 10843999, 11150295, 2884217, 4737256, 5995. Rhea 23177, 23176; KEGG R00235; MetaNetX MNXR95413. Closed in the default model.
- acetate + ATP + H+ → acetyl adenylate + PPi in the cytosol. MAR04133 (EC 6.2.1.1), encoded by ACSS2. PMID 10843999, 14086739, 238571, 2901103. KEGG R00316; MetaNetX MNXR105307. Closed in the default model.
- acetyl adenylate + CoA → acetyl-CoA + AMP + H+ in the cytosol. MAR04108 (EC 6.2.1.1), encoded by ACSS2. PMID 10843999, 14086739, 238571, 2901103. KEGG R00236; MetaNetX MNXR105304. Closed in the default model.
- ethanol + NADP+ → acetaldehyde + H+ + NADPH in the cytosol. MAR03907 (EC 1.1.1.2), encoded by AKR1A1. KEGG R00746; MetaNetX MNXR95726.
- CoA + NAD+ + pyruvate → acetyl-CoA + CO2 + NADH in the mitochondria. MAR04137 (EC 1.2.4.1, 2.3.1.12, 1.8.1.4, 1.2.1.51), encoded by DLD and PDHX and (PDHA1 or PDHA2) and DLAT and PDHB. PMID 11079566, 2643922, 8548923, 2249846. Rhea 28043, 28042; KEGG R00209; MetaNetX MNXR102425.
- H+ + NADH + pyruvate ⇌ L-lactate + NAD+ in the peroxisome. MAR04281 (EC 1.1.1.27), encoded by LDHB or LDHA or UEVLD or LDHC or LDHAL6A or LDHAL6B. PMID 12042361, 17045662, 7449128, 9927705. KEGG R00703; MetaNetX MNXR101040.
- acetaldehyde + H2O + NAD+ → acetate + 2 H+ + NADH in the mitochondria. MAR08357 (EC 1.2.1.3), encoded by ALDH3A2 or ALDH2 or ALDH1B1 or ALDH9A1 or ALDH7A1. Rhea 25295, 25294; KEGG R00710; MetaNetX MNXR106570, MNXR95749. Closed in the default model.
- acetate + ATP + CoA → acetyl-CoA + AMP + PPi in the mitochondria. MAR04099 (EC 6.2.1.1), encoded by ACSS3 or ACSS1. PMID 10843999, 11150295, 2884217, 4737256, 5995. Rhea 23177, 23176; KEGG R00235; MetaNetX MNXR95413. Closed in the default model.
- H2O + methylglyoxal + NADP+ → 2 H+ + NADPH + pyruvate in the cytosol. MAR04360 (EC 1.2.1.49), encoded by PTGR3. PMID 20958, 4383524, 4391087, 6014, 7107625, 7107626, 7144586, 7763257, 7993370. KEGG R00205; MetaNetX MNXR95787. Closed in the default model.
- H+ + NADH + pyruvate ⇌ L-lactate + NAD+ in the cytosol. MAR04388 (EC 1.1.1.27), encoded by LDHB or LDHA or UEVLD or LDHC or LDHAL6A or LDHAL6B. PMID 12042361, 17045662, 7449128, 9927705. KEGG R00703; MetaNetX MNXR101040.
- 2-phospho-D-glycerate ⇌ H2O + PEP in the cytosol. MAR04363 (EC 4.2.1.11), encoded by ENO1 or ENO3 or ENO2. PMID 3536714, 7357031. KEGG R00658; MetaNetX MNXR97932.
- ADP + H+ + PEP → ATP + pyruvate in the cytosol. MAR04358 (EC 2.7.1.40), encoded by PKM or TMEM54 or PKLR or HCN3. PMID 1009117, 7154942. Rhea 18159, 18157; KEGG R00200; MetaNetX MNXR103371. Closed in the default model.
- 2-phospho-D-glycerate → 3-phospho-D-glycerate in the cytosol. MAR04365 (EC 5.4.2.11), encoded by PGAM2 or PGAM1 or BPGM or PGAM4. PMID 2840859, 6322090, 9688259. KEGG R01518; MetaNetX MNXR102547. Closed in the default model.
- 1,3-bisphospho-D-glycerate + ADP ⇌ 3-phospho-D-glycerate + ATP in the cytosol. MAR04368 (EC 2.7.2.3), encoded by CRISP3 or PGK1 or MIA3 or PGK2. PMID 367367, 4203909. KEGG R01512; MetaNetX MNXR102538.
- 1,3-bisphospho-D-glycerate + H2O → 3-phospho-D-glycerate + H+ + Pi in the cytosol. MAR04370 (EC 3.6.1.7), encoded by ACYP1 or ACYP2. KEGG R01515; MetaNetX MNXR95410.
- 1,3-bisphospho-D-glycerate → 2,3-bisphospho-D-glycerate + H+ in the cytosol. MAR04371 (EC 5.4.2.1, 5.4.2.4), encoded by PGAM2 or PGAM1 or BPGM or PGAM4. KEGG R01662; MetaNetX MNXR107112.
- 2,3-bisphospho-D-glycerate + H2O → 3-phospho-D-glycerate + Pi in the cytosol. MAR04372 (EC 3.1.3.13), encoded by BPGM. KEGG R01516; MetaNetX MNXR107035.
- 1,3-bisphospho-D-glycerate + H+ + NADH ⇌ GAP + NAD+ + Pi in the cytosol. MAR04373 (EC 1.2.1.12), encoded by GAPDHS or GAPDH. PMID 12027953, 14993695, 3370218, 7144574. KEGG R01061; MetaNetX MNXR100040.
- DHAP + GAP → fructose-1,6-bisphosphate in the cytosol. MAR04375 (EC 4.1.2.13), encoded by ALDOC or ALDOB or ALDOA or LOC112694756. PMID 10641038, 10797566, 12417303, 12676688, 1392515, 2752067. KEGG R01068; MetaNetX MNXR99459. Closed in the default model.
- fructose-1,6-bisphosphate + H2O → fructose-6-phosphate + Pi in the cytosol. MAR04377 (EC 3.1.3.11), encoded by FBP2 or FBP1. PMID 15295071, 214743, 3032541. KEGG R00762; MetaNetX MNXR106670, MNXR99465. Closed in the default model.
- ATP + fructose-6-phosphate → ADP + fructose-1,6-bisphosphate + H+ in the cytosol. MAR04379 (EC 2.7.1.11), encoded by PFKP or PFKL or PFKM. PMID 12049998, 5667967. KEGG R00756; MetaNetX MNXR102507, MNXR106666. Closed in the default model.
- fructose-6-phosphate + UTP → fructose-1,6-bisphosphate + H+ + UDP in the cytosol. MAR04301 (EC 2.7.1.11), encoded by PFKP or PFKL or PFKM or CFAP410. PMID 11945275, 4276999. KEGG R00769; MetaNetX MNXR105312, MNXR106676. Closed in the default model.
- fructose-6-phosphate ⇌ glucose-6-phosphate in the cytosol. MAR04381 (EC 5.3.1.9), encoded by GPI. PMID 2272676, 2843500. KEGG R00771; MetaNetX MNXR102535, MNXR106678.
- beta-D-glucose-6-phosphate ⇌ glucose-6-phosphate in the cytosol. MAR07748 (EC 5.3.1.9), encoded by GPI. KEGG R02739; MetaNetX MNXR99911.
- beta-D-glucose-6-phosphate ⇌ fructose-6-phosphate in the cytosol. MAR07749 (EC 5.3.1.9), encoded by GPI. KEGG R03321; MetaNetX MNXR99910.
- DHAP ⇌ GAP in the cytosol. MAR04391 (EC 5.3.1.1), encoded by TPI1. PMID 1168838, 15262334, 15522269, 1959537, 2339591. KEGG R01015; MetaNetX MNXR104918.
- glucose-1-phosphate → glucose-6-phosphate in the cytosol. MAR04396 (EC 5.4.2.2, 5.4.2.5, 5.4.2.6, 5.2.2.2), encoded by PGM1 or PGM5 or PGM2. PMID 600270. KEGG R08639; MetaNetX MNXR102528, MNXR102548. Closed in the default model.
- glucose-6-phosphate + H2O → glucose + Pi in the endoplasmic reticulum. MAR04521 (EC 3.1.3.9), encoded by G6PC1 or G6PC3 or G6PC2. PMID 12101013, 12485600, 1662952, 6291517, 6321405, 6935637. KEGG R00303; MetaNetX MNXR99912. Closed in the default model.
- H+ + lipoamide + pyruvate → CO2 + S-acetyldihydrolipoamide in the mitochondria. MAR06410 (EC 1.2.4.1), encoded by (PDHA1 and PDHB) or (PDHA2 and PDHB). PMID 18032470, 2323578, 2748588. KEGG R01699; MetaNetX MNXR102427, MNXR107129.
- CoA + S-acetyldihydrolipoamide → acetyl-CoA + dihydrolipoamide in the mitochondria. MAR06412 (EC 2.3.1.12), encoded by (DLD and PDHA1 and DLAT and PDHB) or (DLD and DLAT and PDHA2 and PDHB). PMID 12108679, 14741190. KEGG R02569; MetaNetX MNXR102430, MNXR107584.
- beta-D-glucose ⇌ glucose in the cytosol. MAR07745 (EC 5.1.3.3), encoded by GALM. KEGG R01602; MetaNetX MNXR107082.
- ATP + glucose → ADP + glucose-6-phosphate + H+ in the cytosol. MAR04394 (EC 2.7.1.1, 2.7.1.2, 2.7.1.147), encoded by GCK or HKDC1 or HK1 or ADPGK or HK2 or HK3. PMID 16906315, 7061426, 7150652, 8717435. KEGG R00299; MetaNetX MNXR100612. Closed in the default model.
- ATP + beta-D-glucose → ADP + beta-D-glucose-6-phosphate + H+ in the cytosol. MAR07746 (EC 2.7.1.1, 2.7.1.2), encoded by GCK or HKDC1 or HK1 or HK2 or HK3. KEGG R01600; MetaNetX MNXR107081. Closed in the default model.
- ADP + beta-D-glucose → AMP + beta-D-glucose-6-phosphate + H+ in the cytosol. MAR07747 (EC 2.7.1.147), encoded by ADPGK. KEGG R09086; MetaNetX MNXR112530.
- ethanol + H2O2 → acetaldehyde + 2 H2O in the peroxisome. MAR08360 (EC 1.11.1.6), encoded by CAT. MetaNetX MNXR96461.
- ethanol + H+ + NADPH + O2 → acetaldehyde + 2 H2O + NADP+ in the cytosol. MAR08757, encoded by CYP2E1. MetaNetX MNXR97980. Closed in the default model.
- FAD [mitochondria] + sn-glycerol-3-phosphate [cytosol] → DHAP [cytosol] + FADH2 [mitochondria]. Glycerol-3-Phosphate Dehydrogenase (FAD), Mitochondrial (EC 1.1.99.5), encoded by GPD2. PMID 11385633, 8549872. MetaNetX MNXR99878.
- DHAP + erythrose-4-phosphate → sedoheptulose-1,7-bisphosphate in the cytosol. MAR04355 (EC 4.1.2.13), encoded by ALDOC or ALDOB or ALDOA or LOC112694756. PMID 10214945, 2198022, 4052378, 4084320, 6952783. KEGG R01829; MetaNetX MNXR105337, MNXR99461.

Genes: ADHFE1, ADH6, PTGR3, ADH1A, ADH7, ADH1B, ADH5, ADH4, ADH1C, AKR1A1, ACSS2, ACSS3, ACSS1, DLD, PDHX, PDHA1, PDHA2, DLAT, PDHB, LDHB, LDHA, UEVLD, LDHC, LDHAL6A, LDHAL6B, ALDH3B1, ALDH3A1, ALDH3B2, ALDH1A3, ALDH3A2, ALDH2, ALDH1B1, ALDH9A1, ALDH7A1, PFKP, PFKL, PFKM, CFAP410, ALDOC, ALDOB, ALDOA, LOC112694756, PKM, TMEM54, PKLR, HCN3, ENO1, ENO3, ENO2, PGAM2, PGAM1, BPGM, PGAM4, CRISP3, PGK1, MIA3, PGK2, ACYP1, ACYP2, GAPDHS, GAPDH, FBP2, FBP1, GPI, TPI1, GCK, HKDC1, HK1, ADPGK, HK2, HK3, PGM1, PGM5, PGM2, G6PC1, G6PC3, G6PC2, GALM, CAT, CYP2E1, GPD2